One subsystem of SRR9274614.asm1 (Gibbons-Lab/2021_microbiome_course_data), a genome-scale metabolic model of an organism or community that the file does not name: 12 reactions and 18 genes.
The model file names no subsystems; reactions are grouped by the subsystem or pathway that their identifiers have in BiGG, VMH, KEGG or MetaCyc, so a group may be only a fragment of its pathway.

1. L-arginine transport via ABC system, EC 3.6.3.21
   L-Arginine [extracellular space] + ATP [cytosol] + H2O [cytosol] -> ADP [cytosol] + L-Arginine [cytosol] + H+ [cytosol] + Phosphate [cytosol]
   Genes: k141_111_41 or k141_133_497 or k141_73_49 or k141_73_50 or (k141_73_49 and k141_73_51) or (k141_73_49 and k141_73_50 and k141_73_52)

2. L-asparagine transport via ABC system
   L-Asparagine [extracellular space] + ATP [cytosol] + H2O [cytosol] -> ADP [cytosol] + L-Asparagine [cytosol] + H+ [cytosol] + Phosphate [cytosol]
   Genes: k141_111_41 or k141_133_497 or k141_73_49 or k141_73_50

3. Glycine transport via ABC system
   ATP [cytosol] + Glycine [extracellular space] + H2O [cytosol] -> ADP [cytosol] + Glycine [cytosol] + H+ [cytosol] + Phosphate [cytosol]
   Genes: k141_111_41 or k141_133_497 or k141_73_49 or k141_73_50

4. L-lysine transport via ABC system, EC 3.6.3.21
   ATP [cytosol] + H2O [cytosol] + L-Lysine [extracellular space] -> ADP [cytosol] + H+ [cytosol] + L-Lysine [cytosol] + Phosphate [cytosol]
   Genes: k141_111_41 or k141_133_497 or k141_133_528 or k141_73_49 or k141_73_50

5. NAabc
   ATP [cytosol] + H2O [cytosol] + Sodium [extracellular space] -> ADP [cytosol] + H+ [cytosol] + Sodium [cytosol] + Phosphate [cytosol]
   Genes: k141_133_64 or k141_42_52 or k141_42_63

6. NO3abc
   ATP [cytosol] + H2O [cytosol] + Nitrate [extracellular space] -> ADP [cytosol] + H+ [cytosol] + Nitrate [cytosol] + Phosphate [cytosol]
   Genes: k141_42_199

7. PHEabc
   ATP [cytosol] + H2O [cytosol] + L-Phenylalanine [extracellular space] -> ADP [cytosol] + H+ [cytosol] + L-Phenylalanine [cytosol] + Phosphate [cytosol]
   Genes: k141_111_41 or k141_133_497 or k141_73_49 or k141_73_50

8. Raffinose transport via ABC system (import)
   ATP [cytosol] + H2O [cytosol] + Raffinose [extracellular space] -> ADP [cytosol] + H+ [cytosol] + Phosphate [cytosol] + Raffinose [cytosol]
   Genes: k141_113_42 and k141_113_43

9. L-serine transport via ABC system
   ATP [cytosol] + H2O [cytosol] + L-Serine [extracellular space] -> ADP [cytosol] + H+ [cytosol] + Phosphate [cytosol] + L-Serine [cytosol]
   Genes: k141_111_41 or k141_133_497 or k141_73_49 or k141_73_50

10. L-threonine transport via ABC system
   ATP [cytosol] + H2O [cytosol] + L-Threonine [extracellular space] -> ADP [cytosol] + H+ [cytosol] + Phosphate [cytosol] + L-Threonine [cytosol]
   Genes: k141_111_41 or k141_133_497 or k141_73_49 or k141_73_50 or (k141_133_466 and k141_133_467 and k141_133_468 and k141_133_469 and k141_133_470)

11. TRPabc
   ATP [cytosol] + H2O [cytosol] + L-Tryptophan [extracellular space] -> ADP [cytosol] + H+ [cytosol] + Phosphate [cytosol] + L-Tryptophan [cytosol]
   Genes: k141_111_41 or k141_133_497 or k141_73_49 or k141_73_50

12. TYRabc
   ATP [cytosol] + H2O [cytosol] + L-Tyrosine [extracellular space] -> ADP [cytosol] + H+ [cytosol] + Phosphate [cytosol] + L-Tyrosine [cytosol]
   Genes: k141_111_41 or k141_133_497 or k141_73_49 or k141_73_50

Subsystem: ATP-driven transport